One subsystem of Path2Models BMID000000142175, a genome-scale metabolic model of Echinicola vietnamensis (strain DSM 17526 / LMG 23754 / KMM 6221): 2 reactions and 5 genes.
The model assigns no subsystems; reactions are grouped by the KEGG pathway of their KEGG reaction, so a group may be only a fragment of its pathway. Arrows are two-way because the pipeline did not curate directions.

1. (N-Acetylneuraminyl)-galactosylglucosylceramide N-acetylgalactosaminyltransferase, EC 2.4.1.165, 2.4.1.92
   H(+) + UDP + beta-D-GalNAc-(1->4)-[alpha-Neu5Ac-(2->3)]-beta-D-Gal-(1->4)-beta-D-Glc-(1<->1')-Cer ⇌ UDP-N-acetyl-alpha-D-galactosamine + alpha-N-acetylneuraminyl-(2->3)-alpha-D-galactosyl-(1->4)-beta-D-glucosyl-(1<->1)-ceramide  (intracellular)
   Genes: Echvi_0204 or Echvi_2159 or Echvi_2282 or Echvi_2413 or Echvi_4310

2. N-Acetyl-D-galactosaminyl-(N-acetylneuraminyl)-D-galactosyl-D- glucosylceramide N-acetylhexosaminohydrolase, EC 3.2.1.52
   H2O + beta-D-GalNAc-(1->4)-[alpha-Neu5Ac-(2->3)]-beta-D-Gal-(1->4)-beta-D-Glc-(1<->1')-Cer ⇌ N-acetyl-D-galactosamine + alpha-N-acetylneuraminyl-(2->3)-alpha-D-galactosyl-(1->4)-beta-D-glucosyl-(1<->1)-ceramide  (intracellular)
   Genes: Echvi_0204 or Echvi_2159 or Echvi_2282 or Echvi_2413 or Echvi_4310

Subsystem: Glycosphingolipid biosynthesis - ganglio series